AGORA2 Enterococcus faecium CRL1879: Galactose metabolism
Organism: Enterococcus faecium CRL1879
9 reactions and 11 genes.

reaction | equation | compartment | EC | gene rule | PMID
6-phospho-beta-galactosidase | H2O + Lactose 6-phosphate ⇌ 6-Phospho-D-galactose + D-glucose | cytosol | 3.2.1.85 | - | -
6-phospho-beta-galactosidase | H2O + Lactose 6-phosphate ⇌ 6-Phospho-D-galactose + beta D-glucose | cytosol | 3.2.1.85 | I131_13220 or I131_07695 | -
galactose-6-phosphate isomerase | 6-Phospho-D-galactose ⇌ D-Tagatose 6-phosphate | cytosol | 5.3.1.26 | I131_07665 or I131_07670 | -
Galactokinase | ATP + D-Galactose → ADP + D-galactopyranose 1-phosphate + H+ | cytosol | 2.7.1.6 | I131_01650 | -
Galactose-1-Phosphate Uridylyltransferase | D-galactopyranose 1-phosphate + H+ + UTP ⇌ Diphosphate + UDP-D-galactose(2-) | cytosol | 2.7.7.10, 2.7.7.64 | I131_10670 | -
UDPglucose 4-Epimerase | UDPglucose ⇌ UDP-D-galactose(2-) | cytosol | 5.1.3.2 | I131_00220 | -
UDPglucose-Hexose-1-Phosphate Uridylyltransferase | D-galactopyranose 1-phosphate + UDPglucose ⇌ D-Glucose 1-phosphate + UDP-D-galactose(2-) | cytosol | 2.7.7.12 | - | -
UTP-Glucose-1-Phosphate Uridylyltransferase | D-Glucose 1-phosphate + H+ + UTP ⇌ Diphosphate + UDPglucose | cytosol | 2.7.7.9 | I131_11600 or I131_06010 | -
Tagatose-bisphosphate aldolase | D-Tagatose 1,6-biphosphate ⇌ Dihydroxyacetone phosphate + Glyceraldehyde 3-phosphate | cytosol | 4.1.2.40 | I131_11010 or I131_07680 | -

Genes: I131_13220, I131_07695, I131_07665, I131_07670, I131_01650, I131_10670, I131_11600, I131_06010, I131_11010, I131_07680, I131_00220